548480.3.PATRIC.KEGGprot.bhi (csbl/cdifficile_diet_interactions): Citrate cycle (TCA cycle)
Organism: an organism or community that the file does not name
8 reactions and 9 genes.
The model file names no subsystems; reactions are grouped by the subsystem or pathway that their identifiers have in BiGG, VMH, KEGG or MetaCyc, so a group may be only a fragment of its pathway.
The model names genes by KEGG entries, such as blo:BL0938. These are probably homologs, not this organism's own genes.

1. Complex_II, EC 1.3.5.1
   Q + Succinate <=> Fumarate + QH2  (cytosol)
   Genes: blo:BL0938 or caba:SBC2_75270 or blo:BL0939

2. Fumarate Hydratase, EC 4.2.1.2
   L-Malate <=> H2O + Fumarate  (cytosol)
   Genes: ccv:CCV52592_0433

3. Succinate Thiokinase, EC 6.2.1.5
   ATP + CoA + Succinate <=> Succinyl-CoA + ADP + Phosphate  (cytosol)
   Genes: blo:BL0732 or blo:BL0733

4. Citrate Synthase, EC 2.3.3.1, 2.3.3.16, 2.3.3.3
   H2O + Acetyl-CoA + Oxaloacetate => Citrate + CoA + H+  (cytosol)
   Genes: blo:BL1733

5. Aconitate Hydratase, EC 4.2.1.3, 4.2.1.4
   Citrate <=> H2O + cis-Aconitate  (cytosol)
   Genes: blo:BL1397

6. Aconitate Hydratase, Cytoplasmic, Putative / Citrate Hydro-Lyase/Aconitase, Putative, EC 4.2.1.3
   cis-Aconitate + H2O <=> Isocitrate  (cytosol)
   Genes: blo:BL1397

7. Isocitrate:Nadp+ Oxidoreductase, EC 1.1.1.42
   Isocitrate + NADP <=> NADPH + H+ + Oxalosuccinate  (cytosol)
   Genes: blj:BLD_0398

8. IDH (ambiguous), EC 1.1.1.42, 4.1.1.-
   Oxalosuccinate + H+ => CO2 + 2-Oxoglutarate  (cytosol)
   Genes: blj:BLD_0398

Genes: blo:BL0938, caba:SBC2_75270, blo:BL0939, blo:BL0732, blo:BL0733, blo:BL1733, ccv:CCV52592_0433, blj:BLD_0398, blo:BL1397